Lactobacillus taiwanensis strain 609q (Tjmoutinho/Lactobacillus): Lysine biosynthesis
Organism: Lactobacillus taiwanensis
7 reactions and 4 genes.
The model file names no subsystems; reactions are grouped by the subsystem or pathway that their identifiers have in BiGG, VMH, KEGG or MetaCyc, so a group may be only a fragment of its pathway.

1. N6-Acetyl-LL-2,6-diaminoheptanedioate amidohydrolase, EC 3.5.1.47
   H2O + N-acetyl-LL-2,6-diaminopimelate <=> Acetate + LL-2,6-Diaminopimelate  (cytosol)
   Genes: 508451_._5_._peg_._1398

2. LL-2,6-Diaminoheptanedioate 2-epimerase, EC 5.1.1.7
   LL-2,6-Diaminopimelate <=> meso-2,6-Diaminopimelate  (cytosol)
   Genes: 508451_._5_._peg_._1402

3. meso-2,6-diaminoheptanedioate carboxy-lyase (L-lysine-forming), EC 4.1.1.20
   H+ + meso-2,6-Diaminopimelate => CO2 + L-Lysine  (cytosol)
   Genes: 508451_._5_._peg_._1400

4. UDP-N-acetylmuramoyl-L-alanyl-D-glutamate:(L)-meso-2,6-diaminoheptanedioate gamma-ligase (ADP-forming), EC 6.3.2.13
   ATP + meso-2,6-Diaminopimelate + UDP-N-acetylmuramoyl-L-alanyl-D-glutamate => ADP + Phosphate + H+ + UDP-N-acetylmuramoyl-L-alanyl-D-gamma-glutamyl-meso-2-6-diaminopimelate  (cytosol)

5. UDP-N-acetylmuramoyl-L-alanyl-D-glutamyl-meso-2,6-diaminoheptanedioate:D-alanyl-D-alanine ligase(ADP-forming), EC 6.3.2.10, 6.3.2.15
   ATP + Ala-Ala + UDP-N-acetylmuramoyl-L-alanyl-D-gamma-glutamyl-meso-2-6-diaminopimelate => ADP + Phosphate + H+ + UDP-N-acetylmuramoyl-L-alanyl-D-glutamyl-6-carboxy-L-lysyl-D-alanyl- D-alanine  (cytosol)

6. rxn03012, EC 3.5.99.-
   L-2-Amino-6-oxopimelate => H2O + H+ + tetrahydrodipicolinate  (cytosol)

7. Acetyl-CoA:L-2,3,4,5-tetrahydrodipicolinate N2-acetyltransferase, EC 2.3.1.89
   H2O + Acetyl-CoA + tetrahydrodipicolinate <=> CoA + L-2-Acetamido-6-oxopimelate  (cytosol)
   Genes: 508451_._5_._peg_._1399